P_merdae (behzadk/ParaGEM): Cell Envelope Biosynthesis
Organism: an organism or community that the file does not name
120 reactions and 35 genes.
The model file names no subsystems; reactions are grouped by the subsystem or pathway that their identifiers have in BiGG, VMH, KEGG or MetaCyc, so a group may be only a fragment of its pathway.

1. 3-oxoacyl-[acyl-carrier-protein] reductase (n-C4:0), EC 1.1.1.100
   Acetoacetyl-ACP + H+ + Nicotinamide adenine dinucleotide phosphate - reduced <-> (3R)-3-Hydroxyacyl-[acyl-carrier protein] + Nicotinamide adenine dinucleotide phosphate  (cytosol)
   Genes: EDN84531_1 or EDN85134_1 or EDN87816_1

2. 3-hydroxyacyl-[acyl-carrier-protein] dehydratase (n-C4:0), EC 4.2.1.58
   (3R)-3-Hydroxyacyl-[acyl-carrier protein] -> But-2-enoyl-[acyl-carrier protein] + H2O  (cytosol)

3. Enoyl-[acyl-carrier-protein] reductase (NADH) (n-C4:0), EC 2.3.1.-
   But-2-enoyl-[acyl-carrier protein] + H+ + Nicotinamide adenine dinucleotide - reduced -> Butyryl-ACP (n-C4:0ACP) + Nicotinamide adenine dinucleotide  (cytosol)
   Genes: EDN86062_1 or EDN88324_1

4. 3-oxoacyl-[acyl-carrier-protein] synthase (n-C6:0), EC 2.3.1.86
   Butyryl-ACP (n-C4:0ACP) + H+ + Malonyl-[acyl-carrier protein] -> 3-Oxohexanoyl-[acyl-carrier protein] + Acyl carrier protein + CO2  (cytosol)
   Genes: EDN84532_1 or EDN84805_1 or EDN85728_1

5. 3-oxoacyl-[acyl-carrier-protein] reductase (n-C6:0), EC 2.3.1.86
   3-Oxohexanoyl-[acyl-carrier protein] + H+ + Nicotinamide adenine dinucleotide phosphate - reduced <-> (R)-3-Hydroxyhexanoyl-[acyl-carrier protein] + Nicotinamide adenine dinucleotide phosphate  (cytosol)
   Genes: EDN84531_1 or EDN85134_1 or EDN87816_1

6. 3-hydroxyacyl-[acyl-carrier-protein] dehydratase (n-C6:0), EC 4.2.1.59
   (R)-3-Hydroxyhexanoyl-[acyl-carrier protein] -> H2O + Trans-Hex-2-enoyl-[acyl-carrier protein]  (cytosol)

7. Enoyl-[acyl-carrier-protein] reductase (NADH) (n-C6:0), EC 2.3.1.-
   H+ + Nicotinamide adenine dinucleotide - reduced + Trans-Hex-2-enoyl-[acyl-carrier protein] -> Hexanoyl-ACP (n-C6:0ACP) + Nicotinamide adenine dinucleotide  (cytosol)
   Genes: EDN86062_1 or EDN88324_1

8. 3-oxoacyl-[acyl-carrier-protein] synthase (n-C8:0), EC 2.3.1.86
   H+ + Hexanoyl-ACP (n-C6:0ACP) + Malonyl-[acyl-carrier protein] -> 3-Oxooctanoyl-[acyl-carrier protein] + Acyl carrier protein + CO2  (cytosol)
   Genes: EDN84532_1 or EDN84805_1 or EDN85728_1

9. 3-oxoacyl-[acyl-carrier-protein] reductase (n-C8:0), EC 2.3.1.86
   3-Oxooctanoyl-[acyl-carrier protein] + H+ + Nicotinamide adenine dinucleotide phosphate - reduced <-> (R)-3-Hydroxyoctanoyl-[acyl-carrier protein] + Nicotinamide adenine dinucleotide phosphate  (cytosol)
   Genes: EDN84531_1 or EDN85134_1 or EDN87816_1

10. 3-hydroxyacyl-[acyl-carrier-protein] dehydratase (n-C8:0), EC 4.2.1.59
   (R)-3-Hydroxyoctanoyl-[acyl-carrier protein] -> H2O + Trans-Oct-2-enoyl-[acyl-carrier protein]  (cytosol)

11. Enoyl-[acyl-carrier-protein] reductase (NADH) (n-C8:0), EC 2.3.1.-
   H+ + Nicotinamide adenine dinucleotide - reduced + Trans-Oct-2-enoyl-[acyl-carrier protein] -> Nicotinamide adenine dinucleotide + Octanoyl-ACP (n-C8:0ACP)  (cytosol)
   Genes: EDN86062_1 or EDN88324_1

12. 3-oxoacyl-[acyl-carrier-protein] synthase (n-C10:0), EC 2.3.1.86
   H+ + Malonyl-[acyl-carrier protein] + Octanoyl-ACP (n-C8:0ACP) -> 3-Oxodecanoyl-[acyl-carrier protein] + Acyl carrier protein + CO2  (cytosol)
   Genes: EDN84532_1 or EDN84805_1 or EDN85728_1

13. 3-oxoacyl-[acyl-carrier-protein] reductase (n-C10:0), EC 2.3.1.86
   3-Oxodecanoyl-[acyl-carrier protein] + H+ + Nicotinamide adenine dinucleotide phosphate - reduced <-> (R)-3-Hydroxydecanoyl-[acyl-carrier protein] + Nicotinamide adenine dinucleotide phosphate  (cytosol)
   Genes: EDN84531_1 or EDN85134_1 or EDN87816_1

14. 3-hydroxyacyl-[acyl-carrier-protein] dehydratase (n-C10:0), EC 4.2.1.59
   (R)-3-Hydroxydecanoyl-[acyl-carrier protein] -> H2O + Trans-Dec-2-enoyl-[acyl-carrier protein]  (cytosol)

15. Enoyl-[acyl-carrier-protein] reductase (NADH) (n-C10:0), EC 2.3.1.-
   H+ + Nicotinamide adenine dinucleotide - reduced + Trans-Dec-2-enoyl-[acyl-carrier protein] -> Decanoyl-ACP (n-C10:0ACP) + Nicotinamide adenine dinucleotide  (cytosol)
   Genes: EDN86062_1 or EDN88324_1

16. 3-oxoacyl-[acyl-carrier-protein] synthase (n-C12:0), EC 2.3.1.86
   Decanoyl-ACP (n-C10:0ACP) + H+ + Malonyl-[acyl-carrier protein] -> 3-Oxododecanoyl-[acyl-carrier protein] + Acyl carrier protein + CO2  (cytosol)
   Genes: EDN84532_1 or EDN84805_1 or EDN85728_1

17. 3-oxoacyl-[acyl-carrier-protein] reductase (n-C12:0), EC 2.3.1.86
   3-Oxododecanoyl-[acyl-carrier protein] + H+ + Nicotinamide adenine dinucleotide phosphate - reduced <-> (R)-3-Hydroxydodecanoyl-[acyl-carrier protein] + Nicotinamide adenine dinucleotide phosphate  (cytosol)
   Genes: EDN84531_1 or EDN85134_1 or EDN87816_1

18. 3-hydroxyacyl-[acyl-carrier-protein] dehydratase (n-C12:0), EC 4.2.1.59
   (R)-3-Hydroxydodecanoyl-[acyl-carrier protein] -> H2O + Trans-Dodec-2-enoyl-[acyl-carrier protein]  (cytosol)

19. Enoyl-[acyl-carrier-protein] reductase (NADH) (n-C12:0), EC 2.3.1.-
   H+ + Nicotinamide adenine dinucleotide - reduced + Trans-Dodec-2-enoyl-[acyl-carrier protein] -> Dodecanoyl-ACP (n-C12:0ACP) + Nicotinamide adenine dinucleotide  (cytosol)
   Genes: EDN86062_1 or EDN88324_1

20. 3-oxoacyl-[acyl-carrier-protein] synthase (n-C14:0), EC 2.3.1.86
   Dodecanoyl-ACP (n-C12:0ACP) + H+ + Malonyl-[acyl-carrier protein] -> 3-Oxotetradecanoyl-[acyl-carrier protein] + Acyl carrier protein + CO2  (cytosol)
   Genes: EDN84532_1 or EDN84805_1 or EDN85728_1

21. 3-oxoacyl-[acyl-carrier-protein] reductase (n-C14:0), EC 2.3.1.86
   3-Oxotetradecanoyl-[acyl-carrier protein] + H+ + Nicotinamide adenine dinucleotide phosphate - reduced <-> (R)-3-Hydroxytetradecanoyl-[acyl-carrier protein] + Nicotinamide adenine dinucleotide phosphate  (cytosol)
   Genes: EDN84531_1 or EDN85134_1 or EDN87816_1

22. 3-hydroxyacyl-[acyl-carrier-protein] dehydratase (n-C14:0), EC 4.2.1.59
   (R)-3-Hydroxytetradecanoyl-[acyl-carrier protein] -> H2O + Trans-Tetradec-2-enoyl-[acyl-carrier protein]  (cytosol)

23. Enoyl-[acyl-carrier-protein] reductase (NADH) (n-C14:0), EC 2.3.1.-
   H+ + Nicotinamide adenine dinucleotide - reduced + Trans-Tetradec-2-enoyl-[acyl-carrier protein] -> Myristoyl-ACP (n-C14:0ACP) + Nicotinamide adenine dinucleotide  (cytosol)
   Genes: EDN86062_1 or EDN88324_1

24. 3-oxoacyl-[acyl-carrier-protein] synthase (n-C16:0), EC 2.3.1.86
   H+ + Malonyl-[acyl-carrier protein] + Myristoyl-ACP (n-C14:0ACP) -> 3-Oxohexadecanoyl-[acyl-carrier protein] + Acyl carrier protein + CO2  (cytosol)
   Genes: EDN84532_1 or EDN84805_1 or EDN85728_1

25. 3-oxoacyl-[acyl-carrier-protein] reductase (n-C16:0), EC 2.3.1.86
   3-Oxohexadecanoyl-[acyl-carrier protein] + H+ + Nicotinamide adenine dinucleotide phosphate - reduced <-> R-3-hydroxypalmitoyl-[acyl-carrier protein] + Nicotinamide adenine dinucleotide phosphate  (cytosol)
   Genes: EDN84531_1 or EDN85134_1 or EDN87816_1

26. 3-hydroxyacyl-[acyl-carrier-protein] dehydratase (n-C16:0), EC 4.2.1.59
   R-3-hydroxypalmitoyl-[acyl-carrier protein] -> H2O + Trans-Hexadec-2-enoyl-[acyl-carrier protein]  (cytosol)

27. Enoyl-[acyl-carrier-protein] reductase (NADH) (n-C16:0), EC 1.3.1.9
   H+ + Nicotinamide adenine dinucleotide - reduced + Trans-Hexadec-2-enoyl-[acyl-carrier protein] -> Nicotinamide adenine dinucleotide + Palmitoyl-ACP (n-C16:0ACP)  (cytosol)
   Genes: EDN86062_1 or EDN88324_1

28. 3-oxoacyl-[acyl-carrier-protein] synthase (n-C18:0), EC 2.3.1.41
   H+ + Malonyl-[acyl-carrier protein] + Palmitoyl-ACP (n-C16:0ACP) -> 3-Oxooctadecanoyl-[acyl-carrier protein] + Acyl carrier protein + CO2  (cytosol)
   Genes: EDN84532_1 or EDN84805_1 or EDN85728_1

29. 3-oxoacyl-[acyl-carrier-protein] reductase (n-C18:0), EC 1.1.1.100
   3-Oxooctadecanoyl-[acyl-carrier protein] + H+ + Nicotinamide adenine dinucleotide phosphate - reduced <-> (R)-3-Hydroxyoctadecanoyl-[acyl-carrier protein] + Nicotinamide adenine dinucleotide phosphate  (cytosol)
   Genes: EDN84531_1 or EDN85134_1 or EDN87816_1

30. 3-hydroxyacyl-[acyl-carrier-protein] dehydratase (n-C18:0), EC 4.2.1.61
   (R)-3-Hydroxyoctadecanoyl-[acyl-carrier protein] -> H2O + Trans-octadec-2-enoyl-[acyl-carrier protein]  (cytosol)

31. Enoyl-[acyl-carrier-protein] reductase (NADH) (n-C18:0), EC 1.3.1.9
   H+ + Nicotinamide adenine dinucleotide - reduced + Trans-octadec-2-enoyl-[acyl-carrier protein] -> Nicotinamide adenine dinucleotide + Octadecanoyl-ACP (n-C18:0ACP)  (cytosol)
   Genes: EDN86062_1 or EDN88324_1

32. Enoyl-[acyl-carrier-protein] reductase (NADPH) (n-C18:0), EC 1.3.1.10
   H+ + Nicotinamide adenine dinucleotide phosphate - reduced + Trans-octadec-2-enoyl-[acyl-carrier protein] -> Nicotinamide adenine dinucleotide phosphate + Octadecanoyl-ACP (n-C18:0ACP)  (cytosol)
   Genes: EDN88324_1

33. Acyl-[acyl-carrier-protein] synthetase (n-C14:0), EC 6.2.1.20
   Acyl carrier protein + ATP + Tetradecanoate (n-C14:0) -> AMP + Myristoyl-ACP (n-C14:0ACP) + Diphosphate  (cytosol)
   Genes: EDN86300_1

34. Acyl-[acyl-carrier-protein] synthetase  (n-C14:1), EC 6.2.1.20
   Acyl carrier protein + ATP + Tetradecenoate (n-C14:1) -> AMP + Diphosphate + Cis-tetradec-7-enoyl-[acyl-carrier protein] (n-C14:1)  (cytosol)
   Genes: EDN86300_1

35. 3-oxoacyl-[acyl-carrier-protein] synthase (n-C16:1), EC 2.3.1.41
   H+ + Malonyl-[acyl-carrier protein] + Cis-tetradec-7-enoyl-[acyl-carrier protein] (n-C14:1) -> 3-oxo-cis-palm-9-eoyl-[acyl-carrier protein] + Acyl carrier protein + CO2  (cytosol)
   Genes: EDN84532_1 or EDN84805_1 or EDN85728_1

36. 3-oxoacyl-[acyl-carrier-protein] reductase (n-C16:1), EC 1.1.1.100
   3-oxo-cis-palm-9-eoyl-[acyl-carrier protein] + H+ + Nicotinamide adenine dinucleotide phosphate - reduced -> (R)-3-hydroxy-cis-palm-9-eoyl-[acyl-carrier protein] + Nicotinamide adenine dinucleotide phosphate  (cytosol)
   Genes: EDN84531_1 or EDN85134_1 or EDN87816_1

37. 3-hydroxyacyl-[acyl-carrier-protein] dehydratase (n-C16:1), EC 4.2.1.61
   (R)-3-hydroxy-cis-palm-9-eoyl-[acyl-carrier protein] -> H2O + Trans-3-cis-9-palmitoleoyl-[acyl-carrier protein]  (cytosol)

38. Enoyl-[acyl-carrier-protein] reductase (NADH) (n-C16:1), EC 1.3.1.9
   H+ + Nicotinamide adenine dinucleotide - reduced + Trans-3-cis-9-palmitoleoyl-[acyl-carrier protein] -> Cis-hexadec-9-enoyl-[acyl-carrier protein] (n-C16:1) + Nicotinamide adenine dinucleotide  (cytosol)
   Genes: EDN86062_1 or EDN88324_1

39. 3-oxoacyl-[acyl-carrier-protein] synthase (n-C18:1), EC 2.3.1.179
   H+ + Cis-hexadec-9-enoyl-[acyl-carrier protein] (n-C16:1) + Malonyl-[acyl-carrier protein] -> 3-oxo-cis-vacc-11-enoyl-[acyl-carrier protein] + Acyl carrier protein + CO2  (cytosol)
   Genes: EDN84532_1 or EDN84805_1 or EDN85728_1

40. 3-oxoacyl-[acyl-carrier-protein] reductase (n-C18:1), EC 1.1.1.100
   3-oxo-cis-vacc-11-enoyl-[acyl-carrier protein] + H+ + Nicotinamide adenine dinucleotide phosphate - reduced -> (R)-3-hydroxy-cis-vacc-11-enoyl-[acyl-carrier protein] + Nicotinamide adenine dinucleotide phosphate  (cytosol)
   Genes: EDN84531_1 or EDN85134_1 or EDN87816_1

41. 3-hydroxyacyl-[acyl-carrier-protein] dehydratase (n-C18:1), EC 4.2.1.61
   (R)-3-hydroxy-cis-vacc-11-enoyl-[acyl-carrier protein] -> H2O + Trans-3-cis-11-vacceoyl-[acyl-carrier protein]  (cytosol)

42. Enoyl-[acyl-carrier-protein] reductase (NADH) (n-C18:1), EC 1.3.1.9
   H+ + Nicotinamide adenine dinucleotide - reduced + Trans-3-cis-11-vacceoyl-[acyl-carrier protein] -> Nicotinamide adenine dinucleotide + Cis-octadec-11-enoyl-[acyl-carrier protein] (n-C18:1)  (cytosol)
   Genes: EDN86062_1 or EDN88324_1

43. Enoyl-[acyl-carrier-protein] reductase (NADPH) (n-C18:1), EC 1.3.1.10
   H+ + Nicotinamide adenine dinucleotide phosphate - reduced + Trans-3-cis-11-vacceoyl-[acyl-carrier protein] -> Nicotinamide adenine dinucleotide phosphate + Cis-octadec-11-enoyl-[acyl-carrier protein] (n-C18:1)  (cytosol)
   Genes: EDN88324_1

44. Acyl-[acyl-carrier-protein] synthetase  (n-C16:0), EC 6.2.1.20
   Acyl carrier protein + ATP + Hexadecanoate (n-C16:0) -> AMP + Palmitoyl-ACP (n-C16:0ACP) + Diphosphate  (cytosol)
   Genes: EDN86300_1

45. Acyl-[acyl-carrier-protein] synthetase  (n-C16:1)
   Acyl carrier protein + ATP + Hexadecenoate (n-C16:1) -> AMP + Cis-hexadec-9-enoyl-[acyl-carrier protein] (n-C16:1) + Diphosphate  (cytosol)
   Genes: EDN86300_1

46. Acyl-[acyl-carrier-protein] synthetase  (n-C18:1)
   Acyl carrier protein + ATP + Octadecenoate (n-C18:1) -> AMP + Cis-octadec-11-enoyl-[acyl-carrier protein] (n-C18:1) + Diphosphate  (cytosol)
   Genes: EDN86300_1

47. Acyl-[acyl-carrier-protein] synthetase  (n-C18:0), EC 6.2.1.20
   Acyl carrier protein + ATP + Octadecanoate (n-C18:0) -> AMP + Octadecanoyl-ACP (n-C18:0ACP) + Diphosphate  (cytosol)
   Genes: EDN86300_1

48. Acyl-[acyl-carrier-protein] synthetase  (n-C12:0), EC 6.2.1.
   Acyl carrier protein + ATP + Dodecanoate (n-C12:0) -> AMP + Dodecanoyl-ACP (n-C12:0ACP) + Diphosphate  (cytosol)
   Genes: EDN86300_1

49. Acyl-[acyl-carrier-protein] synthetase  (n-C10:0), EC 6.2.1.20
   Acyl carrier protein + ATP + Decanoate (n-C10:0) -> AMP + Decanoyl-ACP (n-C10:0ACP) + Diphosphate  (cytosol)
   Genes: EDN86300_1

50. Acyl-[acyl-carrier-protein] synthetase  (n-C8:0), EC 6.2.1.
   Acyl carrier protein + ATP + Octanoate (n-C8:0) -> AMP + Octanoyl-ACP (n-C8:0ACP) + Diphosphate  (cytosol)
   Genes: EDN86300_1

51. Enoyl-[acyl-carrier-protein] reductase (NADPH) (n-C16:1), EC 1.3.1.10
   H+ + Nicotinamide adenine dinucleotide phosphate - reduced + Trans-3-cis-9-palmitoleoyl-[acyl-carrier protein] -> Cis-hexadec-9-enoyl-[acyl-carrier protein] (n-C16:1) + Nicotinamide adenine dinucleotide phosphate  (cytosol)
   Genes: EDN88324_1

52. Enoyl-[acyl-carrier-protein] reductase (NADPH) (n-C16:0), EC 1.3.1.10
   H+ + Nicotinamide adenine dinucleotide phosphate - reduced + Trans-Hexadec-2-enoyl-[acyl-carrier protein] -> Nicotinamide adenine dinucleotide phosphate + Palmitoyl-ACP (n-C16:0ACP)  (cytosol)
   Genes: EDN88324_1

53. Enoyl-[acyl-carrier-protein] reductase (NADPH) (n-C14:0), EC 2.3.1.86
   H+ + Nicotinamide adenine dinucleotide phosphate - reduced + Trans-Tetradec-2-enoyl-[acyl-carrier protein] -> Myristoyl-ACP (n-C14:0ACP) + Nicotinamide adenine dinucleotide phosphate  (cytosol)
   Genes: EDN88324_1

54. Enoyl-[acyl-carrier-protein] reductase (NADPH) (n-C12:0), EC 2.3.1.86
   H+ + Nicotinamide adenine dinucleotide phosphate - reduced + Trans-Dodec-2-enoyl-[acyl-carrier protein] -> Dodecanoyl-ACP (n-C12:0ACP) + Nicotinamide adenine dinucleotide phosphate  (cytosol)
   Genes: EDN88324_1

55. Enoyl-[acyl-carrier-protein] reductase (NADPH) (n-C10:0), EC 2.3.1.86
   H+ + Nicotinamide adenine dinucleotide phosphate - reduced + Trans-Dec-2-enoyl-[acyl-carrier protein] -> Decanoyl-ACP (n-C10:0ACP) + Nicotinamide adenine dinucleotide phosphate  (cytosol)
   Genes: EDN88324_1

56. Trans-2-decenoyl-ACP isomerase
   Trans-Dec-2-enoyl-[acyl-carrier protein] <-> Cis-dec-3-enoyl-[acyl-carrier protein] (n-C10:1)  (cytosol)

57. 3-oxoacyl-[acyl-carrier-protein] synthase (n-C12:1), EC 2.3.1.41
   Cis-dec-3-enoyl-[acyl-carrier protein] (n-C10:1) + H+ + Malonyl-[acyl-carrier protein] -> 3-oxo-cis-dodec-5-enoyl-[acyl-carrier protein] + Acyl carrier protein + CO2  (cytosol)
   Genes: EDN84532_1 or EDN84805_1 or EDN85728_1

58. 3-oxoacyl-[acyl-carrier-protein] reductase (n-C12:1), EC 1.1.1.100
   3-oxo-cis-dodec-5-enoyl-[acyl-carrier protein] + H+ + Nicotinamide adenine dinucleotide phosphate - reduced -> (R)-3-hydroxy-cis-dodec-5-enoyl-[acyl-carrier protein] + Nicotinamide adenine dinucleotide phosphate  (cytosol)
   Genes: EDN84531_1 or EDN85134_1 or EDN87816_1

59. 3-hydroxyacyl-[acyl-carrier-protein] dehydratase (n-C12:1), EC 4.2.1.61
   (R)-3-hydroxy-cis-dodec-5-enoyl-[acyl-carrier protein] -> H2O + Trans-3-cis-5-dodecenoyl-[acyl-carrier protein]  (cytosol)

60. Enoyl-[acyl-carrier-protein] reductase (NADH) (n-C12:1), EC 1.3.1.9
   H+ + Nicotinamide adenine dinucleotide - reduced + Trans-3-cis-5-dodecenoyl-[acyl-carrier protein] -> Cis-dodec-5-enoyl-[acyl-carrier protein] (n-C12:1) + Nicotinamide adenine dinucleotide  (cytosol)
   Genes: EDN86062_1 or EDN88324_1

61. 3-oxoacyl-[acyl-carrier-protein] synthase (n-C14:1), EC 2.3.1.41
   Cis-dodec-5-enoyl-[acyl-carrier protein] (n-C12:1) + H+ + Malonyl-[acyl-carrier protein] -> 3-oxo-cis-myristol-7-eoyl-[acyl-carrier protein] + Acyl carrier protein + CO2  (cytosol)
   Genes: EDN84532_1 or EDN84805_1 or EDN85728_1

62. 3-oxoacyl-[acyl-carrier-protein] reductase (n-C14:1), EC 1.1.1.100
   3-oxo-cis-myristol-7-eoyl-[acyl-carrier protein] + H+ + Nicotinamide adenine dinucleotide phosphate - reduced -> (R)-3-hydroxy-cis-myristol-7-eoyl-[acyl-carrier protein] + Nicotinamide adenine dinucleotide phosphate  (cytosol)
   Genes: EDN84531_1 or EDN85134_1 or EDN87816_1

63. 3-hydroxyacyl-[acyl-carrier-protein] dehydratase (n-C14:1), EC 4.2.1.61
   (R)-3-hydroxy-cis-myristol-7-eoyl-[acyl-carrier protein] -> H2O + Trans-3-cis-7-myristoleoyl-[acyl-carrier protein]  (cytosol)

64. Enoyl-[acyl-carrier-protein] reductase (NADH) (n-C14:1), EC 1.3.1.9
   H+ + Nicotinamide adenine dinucleotide - reduced + Trans-3-cis-7-myristoleoyl-[acyl-carrier protein] -> Nicotinamide adenine dinucleotide + Cis-tetradec-7-enoyl-[acyl-carrier protein] (n-C14:1)  (cytosol)
   Genes: EDN86062_1 or EDN88324_1

65. Enoyl-[acyl-carrier-protein] reductase (NADPH) (n-C14:1), EC 1.3.1.10
   H+ + Nicotinamide adenine dinucleotide phosphate - reduced + Trans-3-cis-7-myristoleoyl-[acyl-carrier protein] -> Nicotinamide adenine dinucleotide phosphate + Cis-tetradec-7-enoyl-[acyl-carrier protein] (n-C14:1)  (cytosol)
   Genes: EDN88324_1

66. Enoyl-[acyl-carrier-protein] reductase (NADPH) (n-C12:1), EC 1.3.1.10
   H+ + Nicotinamide adenine dinucleotide phosphate - reduced + Trans-3-cis-5-dodecenoyl-[acyl-carrier protein] -> Cis-dodec-5-enoyl-[acyl-carrier protein] (n-C12:1) + Nicotinamide adenine dinucleotide phosphate  (cytosol)
   Genes: EDN88324_1

67. Enoyl-[acyl-carrier-protein] reductase (NADPH) (n-C8:0), EC 2.3.1.86
   H+ + Nicotinamide adenine dinucleotide phosphate - reduced + Trans-Oct-2-enoyl-[acyl-carrier protein] -> Nicotinamide adenine dinucleotide phosphate + Octanoyl-ACP (n-C8:0ACP)  (cytosol)
   Genes: EDN88324_1

68. Enoyl-[acyl-carrier-protein] reductase (NADPH) (n-C6:0), EC 2.3.1.86
   H+ + Nicotinamide adenine dinucleotide phosphate - reduced + Trans-Hex-2-enoyl-[acyl-carrier protein] -> Hexanoyl-ACP (n-C6:0ACP) + Nicotinamide adenine dinucleotide phosphate  (cytosol)
   Genes: EDN88324_1

69. Enoyl-[acyl-carrier-protein] reductase (NADPH) (n-C4:0), EC 2.3.1.86
   But-2-enoyl-[acyl-carrier protein] + H+ + Nicotinamide adenine dinucleotide phosphate - reduced -> Butyryl-ACP (n-C4:0ACP) + Nicotinamide adenine dinucleotide phosphate  (cytosol)
   Genes: EDN88324_1

70. D-alanine-D-alanine ligase (reversible), EC 6.3.2.4
   2 D-Alanine + ATP <-> ADP + D-Alanyl-D-alanine + H+ + Phosphate  (cytosol)
   Genes: EDN86903_1

71. UDP-N-acetylmuramoyl-L-alanyl-D-glutamyl-meso-2,6-diaminopimeloyl-D-alanyl-D-alanine synthetase, EC 6.3.2.10
   D-Alanyl-D-alanine + ATP + UDP-N-acetylmuramoyl-L-alanyl-D-gamma-glutamyl-meso-2,6-diaminopimelate -> ADP + H+ + Phosphate + UDP-N-acetylmuramoyl-L-alanyl-D-glutamyl-meso-2,6-diaminopimeloyl-D-alanyl-D-alanine  (cytosol)
   Genes: EDN85396_1

72. Phospho-N-acetylmuramoyl-pentapeptide-transferase (meso-2,6-diaminopimelate), EC 2.7.8.13
   Undecaprenyl phosphate + UDP-N-acetylmuramoyl-L-alanyl-D-glutamyl-meso-2,6-diaminopimeloyl-D-alanyl-D-alanine -> Undecaprenyl-diphospho-N-acetylmuramoyl-L-alanyl-D-glutamyl-meso-2,6-diaminopimeloyl-D-alanyl-D-alanine + UMP  (cytosol)
   Genes: EDN85324_1

73. UDP-N-acetylglucosamine-N-acetylmuramyl-(pentapeptide)pyrophosphoryl-undecaprenol N-acetylglucosamine transferase, EC 2.4.1.227
   UDP-N-acetyl-D-glucosamine + Undecaprenyl-diphospho-N-acetylmuramoyl-L-alanyl-D-glutamyl-meso-2,6-diaminopimeloyl-D-alanyl-D-alanine -> H+ + Undecaprenyl-diphospho-N-acetylmuramoyl-(N-acetylglucosamine)-L-ala-D-glu-meso-2,6-diaminopimeloyl-D-ala-D-ala + UDP  (cytosol)
   Genes: EDN85321_1

74. PBP substrate translocator
   Undecaprenyl-diphospho-N-acetylmuramoyl-(N-acetylglucosamine)-L-ala-D-glu-meso-2,6-diaminopimeloyl-D-ala-D-ala [cytosol] <-> Undecaprenyl-diphospho-N-acetylmuramoyl-(N-acetylglucosamine)-L-ala-D-glu-meso-2,6-diaminopimeloyl-D-ala-D-ala [extracellular space]

75. Fatty-acid-CoA ligase (decanoate transport via vectoral Co-A coupling)
   ATP [cytosol] + Coenzyme A [cytosol] + Decanoate (n-C10:0) [periplasm] + H+ [periplasm] -> AMP [cytosol] + Decanoyl-CoA (n-C10:0CoA) [cytosol] + H+ [cytosol] + Diphosphate [cytosol]
   Genes: EDN86842_1 or EDN86974_1 or EDN88010_1

76. Fatty-acid-CoA thioesterase (decanoate), EC 3.1.2.2
   Decanoyl-CoA (n-C10:0CoA) + H2O -> Coenzyme A + Decanoate (n-C10:0) + H+  (cytosol)

77. Fatty-acid-CoA ligase (dodecanoate transport via vectoral Co-A coupling)
   ATP [cytosol] + Coenzyme A [cytosol] + Dodecanoate (n-C12:0) [periplasm] + H+ [periplasm] -> AMP [cytosol] + Dodecanoyl-CoA (n-C12:0CoA) [cytosol] + H+ [cytosol] + Diphosphate [cytosol]
   Genes: EDN86842_1 or EDN86974_1 or EDN88010_1

78. Fatty-acid-CoA thioesterase (dodecanoate), EC 3.1.2.2
   Dodecanoyl-CoA (n-C12:0CoA) + H2O -> Coenzyme A + Dodecanoate (n-C12:0) + H+  (cytosol)

79. Fatty-acid-CoA ligase (tetradecanoate transport via vectoral Co-A coupling)
   ATP [cytosol] + Coenzyme A [cytosol] + H+ [periplasm] + Tetradecanoate (n-C14:0) [periplasm] -> AMP [cytosol] + H+ [cytosol] + Diphosphate [cytosol] + Tetradecanoyl-CoA (n-C14:0CoA) [cytosol]
   Genes: EDN86842_1 or EDN86974_1 or EDN88010_1

80. Fatty-acid-CoA thioesterase (tetradecanoate), EC 3.1.2.2
   H2O + Tetradecanoyl-CoA (n-C14:0CoA) -> Coenzyme A + H+ + Tetradecanoate (n-C14:0)  (cytosol)

81. Fatty-acid-CoA ligase (tetradecenoate transport via vectoral Co-A coupling)
   ATP [cytosol] + Coenzyme A [cytosol] + H+ [periplasm] + Tetradecenoate (n-C14:1) [periplasm] -> AMP [cytosol] + H+ [cytosol] + Diphosphate [cytosol] + Tetradecenoyl-CoA (n-C14:1CoA) [cytosol]
   Genes: EDN86842_1 or EDN86974_1 or EDN88010_1

82. Fatty-acid-CoA thioesterase (tetradecenoate)
   H2O + Tetradecenoyl-CoA (n-C14:1CoA) -> Coenzyme A + H+ + Tetradecenoate (n-C14:1)  (cytosol)

83. Fatty-acid-CoA ligase (hexadecanoate transport via vectoral Co-A coupling)
   ATP [cytosol] + Coenzyme A [cytosol] + H+ [periplasm] + Hexadecanoate (n-C16:0) [periplasm] -> AMP [cytosol] + H+ [cytosol] + Palmitoyl-CoA (n-C16:0CoA) [cytosol] + Diphosphate [cytosol]
   Genes: EDN86842_1 or EDN86974_1 or EDN88010_1

84. Fatty-acid-CoA thioesterase (hexadecanoate), EC 3.1.2.22
   H2O + Palmitoyl-CoA (n-C16:0CoA) -> Coenzyme A + H+ + Hexadecanoate (n-C16:0)  (cytosol)

85. Fatty-acid-CoA ligase (hexadecenoate transport via vectoral Co-A coupling)
   ATP [cytosol] + Coenzyme A [cytosol] + H+ [periplasm] + Hexadecenoate (n-C16:1) [periplasm] -> AMP [cytosol] + H+ [cytosol] + Hexadecenoyl-CoA (n-C16:1CoA) [cytosol] + Diphosphate [cytosol]
   Genes: EDN86842_1 or EDN86974_1 or EDN88010_1

86. Fatty-acid-CoA thioesterase (hexadecenoate)
   H2O + Hexadecenoyl-CoA (n-C16:1CoA) -> Coenzyme A + H+ + Hexadecenoate (n-C16:1)  (cytosol)

87. Fatty-acid-CoA ligase (octadecanoate transport via vectoral Co-A coupling)
   ATP [cytosol] + Coenzyme A [cytosol] + H+ [periplasm] + Octadecanoate (n-C18:0) [periplasm] -> AMP [cytosol] + H+ [cytosol] + Diphosphate [cytosol] + Stearoyl-CoA (n-C18:0CoA) [cytosol]
   Genes: EDN86842_1 or EDN86974_1 or EDN88010_1

88. Fatty-acid-CoA thioesterase (octadecanoate), EC 3.1.2.2
   H2O + Stearoyl-CoA (n-C18:0CoA) -> Coenzyme A + H+ + Octadecanoate (n-C18:0)  (cytosol)

89. Fatty-acid-CoA ligase (octadecenoate transport via vectoral Co-A coupling)
   ATP [cytosol] + Coenzyme A [cytosol] + H+ [periplasm] + Octadecenoate (n-C18:1) [periplasm] -> AMP [cytosol] + H+ [cytosol] + Octadecenoyl-CoA (n-C18:1CoA) [cytosol] + Diphosphate [cytosol]
   Genes: EDN86842_1 or EDN86974_1 or EDN88010_1

90. Fatty-acid-CoA thioesterase (octadecenoate)
   H2O + Octadecenoyl-CoA (n-C18:1CoA) -> Coenzyme A + H+ + Octadecenoate (n-C18:1)  (cytosol)

91. Fatty-acid-CoA ligase (hexanoate transport via vectoral Co-A coupling)
   ATP [cytosol] + Coenzyme A [cytosol] + H+ [periplasm] + Hexanoate (n-C6:0) [periplasm] -> AMP [cytosol] + H+ [cytosol] + Hexanoyl-CoA (n-C6:0CoA) [cytosol] + Diphosphate [cytosol]
   Genes: EDN86842_1 or EDN86974_1 or EDN88010_1

92. Fatty-acid-CoA thioesterase (hexanoate)
   H2O + Hexanoyl-CoA (n-C6:0CoA) -> Coenzyme A + H+ + Hexanoate (n-C6:0)  (cytosol)

93. Fatty-acid-CoA ligase (octanoate transport via vectoral Co-A coupling)
   ATP [cytosol] + Coenzyme A [cytosol] + H+ [periplasm] + Octanoate (n-C8:0) [periplasm] -> AMP [cytosol] + H+ [cytosol] + Octanoyl-CoA (n-C8:0CoA) [cytosol] + Diphosphate [cytosol]
   Genes: EDN86842_1 or EDN86974_1 or EDN88010_1

94. Fatty-acid-CoA thioesterase (octanoate)
   H2O + Octanoyl-CoA (n-C8:0CoA) -> Coenzyme A + H+ + Octanoate (n-C8:0)  (cytosol)

95. Glucosamine-1-phosphate N-acetyltransferase, EC 2.3.1.157
   Acetyl-CoA + D-Glucosamine 1-phosphate -> N-Acetyl-D-glucosamine 1-phosphate + Coenzyme A + H+  (cytosol)

96. UDP-N-acetylglucosamine diphosphorylase, EC 2.7.7.23
   N-Acetyl-D-glucosamine 1-phosphate + H+ + UTP -> Diphosphate + UDP-N-acetyl-D-glucosamine  (cytosol)

97. UDP-N-acetylglucosamine 1-carboxyvinyltransferase, EC 2.5.1.7
   Phosphoenolpyruvate + UDP-N-acetyl-D-glucosamine -> Phosphate + UDP-N-acetyl-3-O-(1-carboxyvinyl)-D-glucosamine  (cytosol)
   Genes: EDN84668_1

98. UDP-N-acetylenolpyruvoylglucosamine reductase, EC 1.3.1.98
   H+ + Nicotinamide adenine dinucleotide phosphate - reduced + UDP-N-acetyl-3-O-(1-carboxyvinyl)-D-glucosamine -> Nicotinamide adenine dinucleotide phosphate + UDP-N-acetylmuramate  (cytosol)
   Genes: EDN88094_1

99. UDP-N-acetylmuramoyl-L-alanine synthetase, EC 6.3.2.8
   L-Alanine + ATP + UDP-N-acetylmuramate -> ADP + H+ + Phosphate + UDP-N-acetylmuramoyl-L-alanine  (cytosol)
   Genes: EDN85320_1

100. UDP-N-acetylmuramoyl-L-alanyl-D-glutamate synthetase, EC 6.3.2.9
   ATP + D-Glutamate + UDP-N-acetylmuramoyl-L-alanine -> ADP + H+ + Phosphate + UDP-N-acetylmuramoyl-L-alanyl-D-glutamate  (cytosol)
   Genes: EDN85323_1

101. UDP-N-acetylmuramoyl-L-alanyl-D-glutamyl-meso-2,6-diaminopimelate synthetase, EC 6.3.2.13
   Meso-2,6-Diaminoheptanedioate + ATP + UDP-N-acetylmuramoyl-L-alanyl-D-glutamate -> ADP + H+ + Phosphate + UDP-N-acetylmuramoyl-L-alanyl-D-gamma-glutamyl-meso-2,6-diaminopimelate  (cytosol)
   Genes: EDN85325_1

102. Alpha-D-glucose cytidylyltransferase, EC 2.7.7.33
   CTP + D-Glucose 1-phosphate + H+ <-> Diphosphate + CDP-glucose  (cytosol)

103. CDP glucose 4 6 dehydratase, EC 4.2.1.45
   CDP-glucose -> H2O + CDP-4-dehydro-6-deoxy-D-glucose  (cytosol)

104. CDP 4 dehydro 6 deoxyglucose reductase
   H+ + Nicotinamide adenine dinucleotide - reduced + CDP-4-dehydro-6-deoxy-D-glucose -> H2O + Nicotinamide adenine dinucleotide + CDP-4-dehydro-3-6-dideoxy-D-glucose  (cytosol)

105. CDP abequose synthase
   H+ + Nicotinamide adenine dinucleotide - reduced + CDP-4-dehydro-3-6-dideoxy-D-glucose -> Nicotinamide adenine dinucleotide + CDP-abequose  (cytosol)

106. Abequosyl transferase
   CDP-abequose + Undecaprenyl diphosphate galactose-rhamnose-mannose -> CDP + H+ + Undecaprenyl diphosphate galactose-rhamnose-mannose-abequose  (cytosol)

107. O-antigen Acetyl-Transferase
   Acetyl-CoA + Undecaprenyl diphosphate galactose-rhamnose-mannose-abequose -> Coenzyme A + Undecaprenyl diphosphate galactose-rhamnose-mannose-abequose-acetyl  (cytosol)

108. Glucose-1-phosphate thymidylyltransferase, EC 2.7.7.24
   DTTP + D-Glucose 1-phosphate + H+ -> DTDPglucose + Diphosphate  (cytosol)
   Genes: EDN88216_1

109. DTDPglucose 4,6-dehydratase, EC 4.2.1.46
   DTDPglucose -> DTDP-4-dehydro-6-deoxy-D-glucose + H2O  (cytosol)
   Genes: EDN85692_1 or EDN86609_1 or EDN88085_1

110. DTDP-4-dehydrorhamnose 3,5-epimerase, EC 5.1.3.13
   DTDP-4-dehydro-6-deoxy-D-glucose -> DTDP-4-dehydro-6-deoxy-L-mannose  (cytosol)
   Genes: EDN88087_1

111. DTDP-4-dehydrorhamnose reductase, EC 1.1.1.133
   DTDP-4-dehydro-6-deoxy-L-mannose + H+ + Nicotinamide adenine dinucleotide phosphate - reduced -> DTDP-L-rhamnose + Nicotinamide adenine dinucleotide phosphate  (cytosol)
   Genes: EDN85199_1

112. Rhamnosyl transferase
   DTDP-L-rhamnose + Undecaprenyl diphosphate galactose -> DTDP + H+ + Undecaprenyl diphosphate galactose-rhamnose  (cytosol)

113. Mannosyl transferase
   GDP-D-mannose + Undecaprenyl diphosphate galactose-rhamnose -> GDP + H+ + Undecaprenyl diphosphate galactose-rhamnose-mannose  (cytosol)

114. Glutamate racemase, EC 5.1.1.3
   D-Glutamate <-> L-Glutamate  (cytosol)
   Genes: EDN87106_1

115. Mannose-1-phosphate guanylyltransferase (GDP), EC 2.7.7.22
   GDP + H+ + D-Mannose 1-phosphate -> GDP-D-mannose + Phosphate  (cytosol)
   Genes: EDN85078_1 or EDN86357_1 or EDN88320_1

116. Myo-inositol 1-phosphatase, EC 3.1.3.25
   H2O + 1D-myo-Inositol 1-phosphate -> Myo-Inositol + Phosphate  (cytosol)
   Genes: EDN86913_1

117. Undecaprenyl-diphosphatase
   H2O + Undecaprenyl diphosphate -> H+ + Phosphate + Undecaprenyl phosphate  (cytosol)
   Genes: EDN84836_1

118. Undecaprenol-phosphate galactosephosphotransferase
   2 H+ + Undecaprenyl phosphate + UDPgalactose -> UMP + Undecaprenyl diphosphate galactose  (cytosol)

119. UDPglucose 6-dehydrogenase, EC 1.1.1.22
   H2O + 2 Nicotinamide adenine dinucleotide + UDPglucose -> 3 H+ + 2 Nicotinamide adenine dinucleotide - reduced + UDP-D-glucuronate  (cytosol)
   Genes: EDN86603_1 or EDN87979_1

120. Glutamine-fructose-6-phosphate transaminase, EC 2.6.1.16
   D-Fructose 6-phosphate + L-Glutamine -> D-Glucosamine 6-phosphate + L-Glutamate  (cytosol)